One subsystem of bin39_SPAdes_re-assembly_contigs.fa_assembly.RAST.mdl (vicru93/Community-scale-metabolic-modelling-in-AD), a genome-scale metabolic model of an organism or community that the file does not name: 8 reactions and 12 genes.
The model file names no subsystems; reactions are grouped by the subsystem or pathway that their identifiers have in BiGG, VMH, KEGG or MetaCyc, so a group may be only a fragment of its pathway.

- L-Proline [extracellular space] + Na+ [extracellular space] ⇌ L-Proline [cytosol] + Na+ [cytosol]. Na+/Proline-L symporter, encoded by bin39_SPAdes_re-assembly_contigs.fa_assembly.RAST.CDS.302 and bin39_SPAdes_re-assembly_contigs.fa_assembly.RAST.CDS.302_mRNA. MetaNetX MNXR103197.
- H+ [extracellular space] + K+ [extracellular space] ⇌ H+ [cytosol] + K+ [cytosol]. potassium irreversible transport via proton symporter (EC 2.A.37.-.-), encoded by (bin39_SPAdes_re-assembly_contigs.fa_assembly.RAST.CDS.808 and bin39_SPAdes_re-assembly_contigs.fa_assembly.RAST.CDS.808_mRNA) or (bin39_SPAdes_re-assembly_contigs.fa_assembly.RAST.CDS.666 and bin39_SPAdes_re-assembly_contigs.fa_assembly.RAST.CDS.1301_mRNA and bin39_SPAdes_re-assembly_contigs.fa_assembly.RAST.CDS.666_mRNA and bin39_SPAdes_re-assembly_contigs.fa_assembly.RAST.CDS.1301). MetaNetX MNXR100951.
- H+ [cytosol] + Na+ [extracellular space] ⇌ H+ [extracellular space] + Na+ [cytosol]. Proton sodium antiport, encoded by bin39_SPAdes_re-assembly_contigs.fa_assembly.RAST.CDS.1044_mRNA and bin39_SPAdes_re-assembly_contigs.fa_assembly.RAST.CDS.1044 and bin39_SPAdes_re-assembly_contigs.fa_assembly.RAST.CDS.984_mRNA and bin39_SPAdes_re-assembly_contigs.fa_assembly.RAST.CDS.984. MetaNetX MNXR101803.
- Acetate [extracellular space] + H+ [extracellular space] ⇌ Acetate [cytosol] + H+ [cytosol]. acetate reversible transport via proton symport (EC 2.A.1.13.-), no gene assigned. MetaNetX MNXR95429.
- Methanol [extracellular space] ⇌ Methanol [cytosol]. Methanol diffusion, no gene assigned. MetaNetX MNXR101464.
- H+ [extracellular space] + Thiamin [extracellular space] → H+ [cytosol] + Thiamin [cytosol]. Thiamine transporter, no gene assigned. MetaNetX MNXR138863.
- NADP [extracellular space] → NADP [cytosol]. NADP transporter, no gene assigned. MetaNetX MNXR101896.
- H2O [cytosol] + ATP [cytosol] + Co2+ [extracellular space] → ADP [cytosol] + Phosphate [cytosol] + H+ [cytosol] + Co2+ [cytosol]. Cobalt-ABC transport, no gene assigned. MetaNetX MNXR96862.

Genes: bin39_SPAdes_re-assembly_contigs.fa_assembly.RAST.CDS.302, bin39_SPAdes_re-assembly_contigs.fa_assembly.RAST.CDS.302_mRNA, bin39_SPAdes_re-assembly_contigs.fa_assembly.RAST.CDS.808, bin39_SPAdes_re-assembly_contigs.fa_assembly.RAST.CDS.808_mRNA, bin39_SPAdes_re-assembly_contigs.fa_assembly.RAST.CDS.666, bin39_SPAdes_re-assembly_contigs.fa_assembly.RAST.CDS.1301_mRNA, bin39_SPAdes_re-assembly_contigs.fa_assembly.RAST.CDS.666_mRNA, bin39_SPAdes_re-assembly_contigs.fa_assembly.RAST.CDS.1301, bin39_SPAdes_re-assembly_contigs.fa_assembly.RAST.CDS.1044_mRNA, bin39_SPAdes_re-assembly_contigs.fa_assembly.RAST.CDS.1044, bin39_SPAdes_re-assembly_contigs.fa_assembly.RAST.CDS.984_mRNA, bin39_SPAdes_re-assembly_contigs.fa_assembly.RAST.CDS.984

Subsystem: Transport, extracellular